Pathway: Tryptophan metabolism - Psychrobacter sp. YP14
KEGG pathway psyy00380
Organism: Psychrobacter sp. YP14 (Prokaryotes > Bacteria > other Gammaproteobacteria > Psychrobacter)
Projected from a reference pathway through KEGG orthologs, so not all of it need apply to this organism.
Class: Metabolism > Amino acid metabolism

[Reactions]
3-Hydroxyanthranilate => Cinnavalininate. 2 3-Hydroxyanthranilate + 4 Oxygen <=> Cinnavalininate + 2 Superoxide + 2 Hydrogen peroxide + 2 H+ (R02670, EC 1.11.1.6). Catalysed by catalase: DLE54_03425, DLE54_08625.
(Indol-3-yl)acetamide => Indole-3-acetate. (Indol-3-yl)acetamide + H2O <=> Indole-3-acetate + Ammonia (R03096, EC 3.5.1.4). Catalysed by amidase: DLE54_03235.
3-Hydroxykynurenamine => 4,8-Dihydroxyquinoline. 3-Hydroxykynurenamine + Oxygen <=> 4,8-Dihydroxyquinoline + Ammonia + Hydrogen peroxide (R04907, EC 1.4.3.4). Catalysed by monoamine oxidase: DLE54_11440.
2-Oxoadipate => Glutaryl-CoA. 2-Oxoadipate + CoA + NAD+ <=> Glutaryl-CoA + CO2 + NADH + H+ (R01933, EC 1.2.1.-). Catalysed by dihydrolipoyl dehydrogenase: lpdA (DLE54_01335), DLE54_08245; 2-oxoglutarate dehydrogenase E2 component (dihydrolipoamide succinyltransferase): DLE54_01330.
Glutaryl-CoA => Crotonoyl-CoA. Glutaryl-CoA + Electron-transferring flavoprotein <=> Crotonoyl-CoA + Reduced electron-transferring flavoprotein + CO2 (R02488, EC 1.3.8.6). Catalysed by glutaryl-CoA dehydrogenase: DLE54_07045.
Crotonoyl-CoA => (S)-3-Hydroxybutanoyl-CoA. (S)-3-Hydroxybutanoyl-CoA <=> Crotonoyl-CoA + H2O (R03026, EC 4.2.1.17). Catalysed by 3-hydroxyacyl-CoA dehydrogenase / enoyl-CoA hydratase / 3-hydroxybutyryl-CoA epimerase / enoyl-CoA isomerase: DLE54_10020.
(S)-3-Hydroxybutanoyl-CoA => Acetoacetyl-CoA. (S)-3-Hydroxybutanoyl-CoA + NAD+ <=> Acetoacetyl-CoA + NADH + H+ (R01975, EC 1.1.1.35). Catalysed by 3-hydroxyacyl-CoA dehydrogenase / enoyl-CoA hydratase / 3-hydroxybutyryl-CoA epimerase / enoyl-CoA isomerase: DLE54_10020.
Acetoacetyl-CoA => Acetyl-CoA. 2 Acetyl-CoA <=> CoA + Acetoacetyl-CoA (R00238, EC 2.3.1.9). Catalysed by acetyl-CoA C-acetyltransferase: DLE54_06385, DLE54_09550.
5-Hydroxykynurenamine => 4,6-Dihydroxyquinoline. 5-Hydroxykynurenamine + H2O + Oxygen <=> 4,6-Dihydroxyquinoline + Ammonia + Hydrogen peroxide + H2O (R04908, EC 1.4.3.4). Catalysed by monoamine oxidase: DLE54_11440.
Serotonin => 5-Hydroxyindoleacetaldehyde. Serotonin + H2O + Oxygen <=> 5-Hydroxyindoleacetaldehyde + Ammonia + Hydrogen peroxide (R02908, EC 1.4.3.4). Catalysed by monoamine oxidase: DLE54_11440.
Tryptamine => Indole-3-acetaldehyde. Tryptamine + H2O + Oxygen <=> Indole-3-acetaldehyde + Ammonia + Hydrogen peroxide (R02173, EC 1.4.3.4). Catalysed by monoamine oxidase: DLE54_11440.
